L-lysine biosynthesis II in Lactiplantibacillus plantarum WCFS1
Subsystem of LPL_RA7 (Devlin-Moyer/macaw), a genome-scale metabolic model of Lactiplantibacillus plantarum WCFS1. It holds 5 reactions and 8 genes.

1. aspartate semialdehyde dehydrogenase;aspartate-semialdehyde dehydrogenase;aspartate-beta-semialdehyde dehydrogenase, EC 1.2.1.11
   L-aspartate-semialdehyde + NADP+ + phosphate <=> L-aspartyl-4-phosphate + NADPH + H+  (system)
   Genes: lp_1346 or lp_2570

2. aspartate kinase;aspartokinase, EC 2.7.2.4
   ATP + L-aspartate <=> ADP + L-aspartyl-4-phosphate  (system)
   Genes: lp_0979 or lp_2308

3. diaminopimelate decarboxylase, EC 4.1.1.20
   meso-diaminopimelate + H+ => CO2 + L-lysine  (system)
   Genes: lp_1713

4. 4-hydroxy-tetrahydrodipicolinate synthase, EC 4.3.3.7
   L-aspartate-semialdehyde + pyruvate => (2S,4S)-4-hydroxy-2,3,4,5-tetrahydrodipicolinate + H+ + H2O  (system)
   Genes: lp_2123 or lp_2685
   Evidence: PMID 20503968

5. 4-hydroxy-tetrahydrodipicolinate reductase, EC 1.17.1.8
   (2S,4S)-4-hydroxy-2,3,4,5-tetrahydrodipicolinate + NADPH + H+ => (S)-2,3,4,5-tetrahydrodipicolinate + NADP+ + H2O  (system)
   Genes: lp_1874
   Evidence: PMID 4378965

Genes: lp_1346, lp_2570, lp_1713, lp_0979, lp_2308, lp_1874, lp_2123, lp_2685